Fatty Acid Degradation in Limosilactobacillus reuteri
Subsystem of Lreu_se (Lactobacillus_reuteri_MM41A_GEM), a genome-scale metabolic model of Limosilactobacillus reuteri. It holds 3 reactions and 6 genes.
The model file names no subsystems; reactions are grouped by the subsystem or pathway that their identifiers have in BiGG, VMH, KEGG or MetaCyc, so a group may be only a fragment of its pathway.

- NAD + (S)-3-Hydroxybutyryl-CoA ⇌ NADH + H+ + Acetoacetyl-CoA in the cytosol_0. (S)-3-Hydroxybutanoyl-CoA:NAD+ oxidoreductase (EC 1.1.1.211, 1.1.1.35), encoded by (MBLCLPDI_00109 and unknown gene) or MBLCLPDI_00109.
- 2 Acetyl-CoA ⇌ CoA + Acetoacetyl-CoA in the cytosol_0. Acetyl-CoA:acetyl-CoA C-acetyltransferase (EC 2.3.1.9), encoded by MBLCLPDI_00057 or MBLCLPDI_00057.
- NAD + 1-Alcohol ⇌ NADH + H+ + RCHO in the cytosol_0. primary_alcohol:NAD+ oxidoreductase (EC 1.1.1.1, 1.1.1.71), encoded by MBLCLPDI_01693 or MBLCLPDI_00350 or MBLCLPDI_01747 or MBLCLPDI_01648.